One subsystem of reduced_model_ZeLa_P2_Bio146 (LewisLabUCSD/iCHO3K), a genome-scale metabolic model of an organism or community that the file does not name: 106 reactions and 45 genes.

1. fatty-acid--CoA ligase (n-C19:1)
   coenzyme a + atp c10h12n5o13p3 + pristanic acid => diphosphate + amp c10h12n5o7p + pristanoyl-coa; 2,6,10,14-tetramethylpentadecanoyl-coa  (peroxisome)
   Genes: Slc27a2 or Acsl1

2. transport of 2-methylcrotonoyl-CoA into cytosol
   trans-2-methylbut-2-enoyl-coa [mitochondrion] <=> trans-2-methylbut-2-enoyl-coa [cytosol]
   Genes: Dbi

3. production of tiglylcarnitine
   l-carnitine + trans-2-methylbut-2-enoyl-coa <=> coenzyme a + tiglyl carnitine; (e)-2-methylbut-2-enoyl carnitin  (cytosol)
   Genes: Cpt1c or Cpt1a or Cpt1b

4. transport of tiglyl carnitine into the extra cellular fluid
   tiglyl carnitine; (e)-2-methylbut-2-enoyl carnitin [cytosol] => tiglyl carnitine; (e)-2-methylbut-2-enoyl carnitin [extracellular space]

5. transport of (R)-3-hydroxybutanoyl-CoA into cytosol
   (r)-3-hydroxybutanoyl-coa(4-) [mitochondrion] <=> (r)-3-hydroxybutanoyl-coa(4-) [cytosol]
   Genes: Dbi

6. production of 3-hydroxybytyryl carnitinec
   l-carnitine + (r)-3-hydroxybutanoyl-coa(4-) <=> coenzyme a + 3-hydroxy butyryl carnitine  (cytosol)
   Genes: Cpt1c or Cpt1a or Cpt1b

7. transport of 3-hydroxy butyryl carnitine into extra cellular space
   3-hydroxy butyryl carnitine [cytosol] => 3-hydroxy butyryl carnitine [extracellular space]

8. production of adipoyl carnitine
   l-carnitine + adipoyl-coa; 5-carboxypentanoyl-coa <=> coenzyme a + adipoyl carnitine; 5-carboxypentanoyl carnitine  (peroxisome)
   Genes: Crot

9. transport of adipoyl carnitine into cytosol
   adipoyl carnitine; 5-carboxypentanoyl carnitine [peroxisome] <=> adipoyl carnitine; 5-carboxypentanoyl carnitine [cytosol]
   Genes: Slc25a20

10. production of adipoylcarnitine
   l-carnitine + adipoyl-coa; 5-carboxypentanoyl-coa <=> coenzyme a + adipoyl carnitine; 5-carboxypentanoyl carnitine  (cytosol)
   Genes: Cpt1c or Cpt1a or Cpt1b

11. thioesterification of adipoyl coA for release into cytosol
   h2o + adipoyl-coa; 5-carboxypentanoyl-coa => proton + coenzyme a + adipic acid; hexane-1,6-dioic acid  (peroxisome)
   Genes: LOC100761464

12. transport into cytosol (diffusion)
   adipic acid; hexane-1,6-dioic acid [peroxisome] <=> adipic acid; hexane-1,6-dioic acid [cytosol]

13. activation of adipic acid for formation of adipoyl carnitine
   atp c10h12n5o13p3 + coenzyme a + adipic acid; hexane-1,6-dioic acid => amp c10h12n5o7p + diphosphate + adipoyl-coa; 5-carboxypentanoyl-coa  (cytosol)

14. transport of Alanylalanine by the apical PEPT1 amino acid transporters across the brush border cells of the enterocytes of the intestine and renal cells
   proton [extracellular space] + d-alanyl-d-alanine [extracellular space] => proton [cytosol] + d-alanyl-d-alanine [cytosol]
   Genes: Slc15a1

15. Hydrolysis of Alanylalanine
   h2o + d-alanyl-d-alanine => 2 l-alanine  (cytosol)
   Genes: Cndp1 or Cndp2

16. transport of Alanine by y+LAT1 or y+LAT2 with co-transporter of h in small intestine and kidney
   l-argininium(1+) [cytosol] + proton [extracellular space] + l-alanine [extracellular space] => proton [cytosol] + l-alanine [cytosol] + l-argininium(1+) [extracellular space]
   Genes: (Slc3a2 and Slc7a6) or (Slc3a2 and Slc7a7)

17. Uptake of arachidate by the enterocytes
   atp c10h12n5o13p3 [cytosol] + coenzyme a [cytosol] + arachidic acid [extracellular space] => amp c10h12n5o7p [cytosol] + diphosphate [cytosol] + arachidyl coenzyme a [cytosol]
   Genes: Slc27a1 or Slc27a2 or Slc27a3 or Slc27a4

18. transport of L-Asparagine into the intestinal cells by ATB0 transporter
   2 sodium [extracellular space] + l-asparagine [extracellular space] + chloride [extracellular space] <=> l-asparagine [cytosol] + 2 sodium [cytosol] + chloride [cytosol]
   Genes: Slc6a14

19. transport of L-Valine into the intestinal cells by ATB0 and B0AT3 transporters
   2 sodium [extracellular space] + chloride [extracellular space] + l-valine [extracellular space] <=> l-valine [cytosol] + 2 sodium [cytosol] + chloride [cytosol]
   Genes: (Slc6a18 and Cltrn) or (Slc6a18 and Ace2) or Slc6a14

20. transport of beta alanine into the intestinal cells by beta transport system
   2 sodium [extracellular space] + beta-alanine [extracellular space] + chloride [extracellular space] => beta-alanine [cytosol] + 2 sodium [cytosol] + chloride [cytosol]
   Genes: Slc6a6

21. transport of acetylcarnitine from peroxisomes to cytosol
   o acetylcarnitine c9h17no4 [peroxisome] <=> o acetylcarnitine c9h17no4 [cytosol]
   Genes: Slc25a20

22. production of propionylcarnitine
   propanoyl-coa + l-carnitine <=> coenzyme a + propionyl-carnitine  (cytosol)
   Genes: Cpt1a or Cpt1b or Cpt1c

23. production of butyrylcarnitine
   l-carnitine + butanoyl-coa <=> coenzyme a + butyryl carnitine  (cytosol)
   Genes: Cpt1a or Cpt1b or Cpt1c

24. transport of bytyrylcarnitine into mitochondrial matrix
   butyryl carnitine [cytosol] => butyryl carnitine [mitochondrion]
   Genes: Slc25a20

25. transport of butyryl carnitine in the mitochondrial matrix for final hydrolysis
   coenzyme a + butyryl carnitine => l-carnitine + butanoyl-coa  (mitochondrion)
   Genes: Cpt2

26. production of octanoylcarnitine
   l-carnitine + octenoyl coenzyme a <=> coenzyme a + octanoyl carnitine  (cytosol)
   Genes: Cpt1c or Cpt1a or Cpt1b

27. transport of dimethylnonanoylcarnitine from peroxisomes to cytosol
   4,8 dimethylnonanoyl carnitine [peroxisome] => 4,8 dimethylnonanoyl carnitine [cytosol]
   Genes: Slc25a20

28. transport of docosapentenoylcoa into peroxisomes.
   atp c10h12n5o13p3 [cytosol] + h2o [cytosol] + docosa-4,7,10,13,16-pentaenoyl coenzyme a [cytosol] => proton [cytosol] + phosphate [cytosol] + adp c10h12n5o10p2 [cytosol] + docosa-4,7,10,13,16-pentaenoyl coenzyme a [peroxisome]
   Genes: Abcd1 and Abcd2

29. activation of docosanoic acid for transport
   atp c10h12n5o13p3 + coenzyme a + behenate, docosanoate => amp c10h12n5o7p + diphosphate + docosanoyl coenzyme a  (cytosol)
   Genes: Slc27a1 or Slc27a2 or Slc27a3 or Slc27a4 or Slc27a6 or Acsbg2 or LOC100773414 or Acsbg1

30. transport of Glutamine by y+LAT1 or y+LAT2 with co-transporter of h in small intestine and kidney
   l-argininium(1+) [cytosol] + proton [extracellular space] + l-glutamine [extracellular space] => proton [cytosol] + l-glutamine [cytosol] + l-argininium(1+) [extracellular space]
   Genes: (Slc3a2 and Slc7a6) or (Slc3a2 and Slc7a7)

31. transport of Glycyl-glycine by the apical PEPT1 amino acid transporters across the brush border cells of the enterocytes of the intestine and renal cells
   glycylglycine c4h8n2o3 [extracellular space] => glycylglycine c4h8n2o3 [cytosol]
   Genes: Slc15a1

32. hydrolysis of glycylycine for uptake
   h2o + glycylglycine c4h8n2o3 => 2 glycine  (cytosol)
   Genes: Cndp1 or Cndp2

33. hydrolysis of glycylproline in the small intestine for cellular uptake
   h2o + l-prolinylglycine <=> l-proline + glycine  (cytosol)
   Genes: Pepd

34. transport of Glycylleucine by the apical PEPT1 amino acid transporters across the brush border cells of the enterocytes of the intestine and renal cells
   proton [extracellular space] + glycylleucine [extracellular space] => proton [cytosol] + glycylleucine [cytosol]
   Genes: Slc15a1

35. hydrolysis of Glycylleucine in the small intestine for cellular uptake, EC 3.4.11.2
   h2o + glycylleucine => glycine + l-leucine  (cytosol)
   Genes: Dpep1 or Cndp2

36. transport of 3,4-Dihydroxy-L-phenylalanine by LAT1 in association with 4F2hc, across the apical surface of the membranes.
   l-leucine [cytosol] + 3,4-dihydroxy-l-phenylalanine; L-Dopa [extracellular space] => 3,4-dihydroxy-l-phenylalanine; L-Dopa [cytosol] + l-leucine [extracellular space]
   Genes: Slc7a5 and Slc3a2

37. transport of Leucine by y+LAT1 or y+LAT2 with co-transporter of h in small intestine and kidney
   l-argininium(1+) [cytosol] + proton [extracellular space] + l-leucine [extracellular space] => proton [cytosol] + l-leucine [cytosol] + l-argininium(1+) [extracellular space]
   Genes: (Slc3a2 and Slc7a6) or (Slc3a2 and Slc7a7)

38. hydrolysis of Leucylleucine in the small intestine for cellular uptake, EC 3.4.13
   h2o + leucylleucine <=> 2 l-leucine  (cytosol)
   Genes: Lap3

39. transport of Glycylproline by the apical PEPT1 amino acid transporters across the brush border cells of the enterocytes of the intestine and renal cells
   proton [extracellular space] + glycylproline [extracellular space] => proton [cytosol] + glycylproline [cytosol]
   Genes: Slc15a1

40. hydrolysis of Prolylglycine in the small intestine for cellular uptake, EC 3.4.13.18
   h2o + glycylproline => l-proline + glycine  (cytosol)
   Genes: Pepd

41. Transport of Glycylsarcosine by the apical PEPT1 amino acid transporters across the brush border cells of the enterocytes of the intestine, renal cells and brain.
   proton [extracellular space] + glycylsarcosine [extracellular space] => proton [cytosol] + glycylsarcosine [cytosol]
   Genes: Slc15a1

42. Hydrolysis of glycylsarcosine for uptake
   h2o + glycylsarcosine => glycine + sarcosine c3h7no2  (cytosol)
   Genes: Tpp1

43. transport of (S)-3-Hydroxydecanoyl-CoA from mitochondria into the cytosol
   (s)-3-hydroxydecanoyl-coa [mitochondrion] <=> (s)-3-hydroxydecanoyl-coa [cytosol]
   Genes: Dbi

44. production of 3-OHdecanoylcarnitinec
   l-carnitine + (s)-3-hydroxydecanoyl-coa <=> coenzyme a + 3-hydroxydecanoylcarnitine  (cytosol)
   Genes: Cpt1c or Cpt1a or Cpt1b

45. transport of 3-hydroxydecanoyl carnitine into extra cellular space
   3-hydroxydecanoylcarnitine [cytosol] => 3-hydroxydecanoylcarnitine [extracellular space]

46. transport of (S)-3-Hydroxydodecanoyl-CoA from mitochondria into the cytosol
   (s)-3-hydroxydodecanoyl-coa [mitochondrion] <=> (s)-3-hydroxydodecanoyl-coa [cytosol]
   Genes: Dbi

47. production of 3-OHdodecanoylcarnitinec
   l-carnitine + (s)-3-hydroxydodecanoyl-coa <=> coenzyme a + 3-hydroxydodecanoylcarnitine  (cytosol)
   Genes: Cpt1c or Cpt1a or Cpt1b

48. transport of 3-hydroxydodecanoyl carnitine into extra cellular space
   3-hydroxydodecanoylcarnitine [cytosol] => 3-hydroxydodecanoylcarnitine [extracellular space]

49. transport of 3-hydroxyhexadecanoylcoa from mitochondria into the cytosol
   3-hydroxyhexadecanoylcoa [mitochondrion] <=> 3-hydroxyhexadecanoylcoa [cytosol]
   Genes: Dbi

50. production of 3-hydroxyhexadecanoylcarnitinec
   l-carnitine + 3-hydroxyhexadecanoylcoa <=> coenzyme a + 3-hydroxyhexadecanoylcarnitine  (cytosol)
   Genes: Cpt1a or Cpt1b or Cpt1c

51. transport of 3-hydroxyhexadecanoyl carnitine into extra cellular space
   3-hydroxyhexadecanoylcarnitine [cytosol] => 3-hydroxyhexadecanoylcarnitine [extracellular space]

52. Transport of L-Histidine by y+LAT1 or y+LAT2 transporters in small intestine and kidney
   l-argininium(1+) [cytosol] + sodium [extracellular space] + l-histidine [extracellular space] => l-histidine [cytosol] + sodium [cytosol] + l-argininium(1+) [extracellular space]
   Genes: (Slc3a2 and Slc7a6) or (Slc7a7 and Slc3a2)

53. Transport of Histidine by y+LAT1 or y+LAT2 with co-transporter of h in small intestine and kidney
   l-argininium(1+) [cytosol] + proton [extracellular space] + l-histidine [extracellular space] => proton [cytosol] + l-histidine [cytosol] + l-argininium(1+) [extracellular space]
   Genes: (Slc3a2 and Slc7a6) or (Slc7a7 and Slc3a2)

54. transport of (S)-3-Hydroxytetradecanoyl-CoA from mitochondria into the cytosol
   (s)-3-hydroxytetradecanoyl-coa [mitochondrion] <=> (s)-3-hydroxytetradecanoyl-coa [cytosol]
   Genes: Dbi

55. production of 3-hydroxytetradecanoylcarnitine
   l-carnitine + (s)-3-hydroxytetradecanoyl-coa <=> coenzyme a + 3-hydroxy-tetradecanoyl carnitine  (cytosol)
   Genes: Cpt1c or Cpt1a or Cpt1b

56. transport of 3-hydroxy-tetradecanoyl carnitine into extra cellular space
   3-hydroxy-tetradecanoyl carnitine [cytosol] => 3-hydroxy-tetradecanoyl carnitine [extracellular space]

57. transport of Isovaleryl-CoA from mitochondria into cytosol
   isovaleryl-coa [mitochondrion] => isovaleryl-coa [cytosol]
   Genes: Dbi

58. production of isovalerylcarnitine
   l-carnitine + isovaleryl-coa <=> coenzyme a + isovaleryl carnitine  (cytosol)
   Genes: Cpt1c or Cpt1a or Cpt1b

59. transport of isovaleryl carnitine into the extra cellular space
   isovaleryl carnitine [cytosol] => isovaleryl carnitine [extracellular space]

60. transport of Leucylleucine by the apical PEPT1 amino acid transporters across the brush border cells of the enterocytes of the intestine and renal cells
   proton [extracellular space] + leucylleucine [extracellular space] => proton [cytosol] + leucylleucine [cytosol]
   Genes: Slc15a1

61. uptake of linoleic acid by the enterocytes
   atp c10h12n5o13p3 [cytosol] + coenzyme a [cytosol] + Linoleic Acid [extracellular space] => amp c10h12n5o7p [cytosol] + diphosphate [cytosol] + linoleic coenzyme a [cytosol]
   Genes: Slc27a4

62. Malonyl-CoA Decarboxylase cytoplasmic, EC 4.1.1.9
   proton + malonyl coa c24h33n7o19p3s => co2 + acetyl-coa  (cytosol)
   Genes: Mlycd

63. transport of Methionine by y+LAT1 or y+LAT2 with co-transporter of h in small intestine and kidney
   l-argininium(1+) [cytosol] + proton [extracellular space] + l-methionine [extracellular space] => proton [cytosol] + l-methionine [cytosol] + l-argininium(1+) [extracellular space]
   Genes: (Slc3a2 and Slc7a6) or (Slc3a2 and Slc7a7)

64. uptake of octadecanoate (n-C18:0) by the enterocytes, EC 6.2.1.3
   atp c10h12n5o13p3 [cytosol] + coenzyme a [cytosol] + octadecanoate (n-c18:0) [extracellular space] => amp c10h12n5o7p [cytosol] + diphosphate [cytosol] + stearoyl-coa (n-c18:0coa) [cytosol]

65. Transport of octadecenoyl coA into the enterocytes
   2 octadecenoate (n-c18:1) [cytosol] <=> 2 octadecenoate (n-c18:1) [endoplasmic reticulum]
   Genes: Fabp1 or Fabp2 or Fabp3 or Fabp4 or Fabp5 or Fabp6 or Fabp7

66. uptake of vaccenic acid by cells
   atp c10h12n5o13p3 [cytosol] + coenzyme a [cytosol] + vaccenic acid [extracellular space] => amp c10h12n5o7p [cytosol] + diphosphate [cytosol] + cis-vaccenoyl CoA [cytosol]
   Genes: Slc27a1 or Slc27a2 or Slc27a3 or Slc27a4 or Slc27a5 or Slc27a6

67. uptake of octadecenoate by the enterocytes
   atp c10h12n5o13p3 [cytosol] + coenzyme a [cytosol] + octadecenoate (n-c18:1) [extracellular space] => amp c10h12n5o7p [cytosol] + diphosphate [cytosol] + octadecenoyl-coa (n-c18:1coa) [cytosol]
   Genes: Slc27a4

68. uptake of Hexadecanoate by the enterocytes, EC 6.2.1.3
   atp c10h12n5o13p3 [cytosol] + coenzyme a [cytosol] + hexadecanoate (n-c16:0) [extracellular space] => amp c10h12n5o7p [cytosol] + diphosphate [cytosol] + palmitoyl-coa (n-c16:0coa) [cytosol]
   Genes: Slc27a4

69. transport of palmitoyl coA into the enterocytes
   palmitoyl-coa (n-c16:0coa) [cytosol] <=> palmitoyl-coa (n-c16:0coa) [endoplasmic reticulum]
   Genes: Fabp1 or Fabp2 or Fabp3 or Fabp4 or Fabp5 or Fabp6 or Fabp7

70. transport of Phenylalanine by y+LAT1 or y+LAT2 with co-transporter of h in small intestine and kidney
   l-argininium(1+) [cytosol] + proton [extracellular space] + l-phenylalanine [extracellular space] => proton [cytosol] + l-phenylalanine [cytosol] + l-argininium(1+) [extracellular space]
   Genes: (Slc3a2 and Slc7a6) or (Slc3a2 and Slc7a7)

71. transport of Prolylglycine by the apical PEPT1 amino acid transporters across the brush border cells of the enterocytes of the intestine and renal cells
   proton [extracellular space] + l-prolinylglycine [extracellular space] => proton [cytosol] + l-prolinylglycine [cytosol]
   Genes: Slc15a1

72. uptake of Rtotal2 by enterocytes
   atp c10h12n5o13p3 [cytosol] + coenzyme a [cytosol] + r total 2 position [extracellular space] => amp c10h12n5o7p [cytosol] + diphosphate [cytosol] + rtotal2coa c [cytosol]
   Genes: Slc27a4

73. uptake of Rtotal3 by enterocytes
   atp c10h12n5o13p3 [cytosol] + coenzyme a [cytosol] + r total 3 position [extracellular space] => amp c10h12n5o7p [cytosol] + diphosphate [cytosol] + rtotal3coa c [cytosol]
   Genes: Slc27a4

74. uptake of Rtotal by enterocytes
   atp c10h12n5o13p3 [cytosol] + coenzyme a [cytosol] + rtotal c [extracellular space] => amp c10h12n5o7p [cytosol] + diphosphate [cytosol] + rtotalcoa c [cytosol]
   Genes: Slc27a4

75. Rtotalcoatx
   rtotalcoa c [cytosol] <=> rtotalcoa [peroxisome]

76. thioesterification of suberyl coa for release into cytosol
   h2o + suberyl-coa; octadioyl-coa => proton + coenzyme a + suberic acid  (peroxisome)
   Genes: LOC100761464

77. transport of suberic acid into cytosol (diffusion)
   suberic acid [peroxisome] <=> suberic acid [cytosol]

78. activation of suberic acid for formation of suberyl carnitine
   atp c10h12n5o13p3 + coenzyme a + suberic acid => amp c10h12n5o7p + diphosphate + suberyl-coa; octadioyl-coa  (cytosol)

79. production of suberylcarnitine
   suberyl-coa; octadioyl-coa + l-carnitine <=> coenzyme a + suberyl carnitine; octanedioyl carnitine  (cytosol)
   Genes: Cpt1c or Cpt1a or Cpt1b

80. transport of suberyl carnitine into cytosol
   suberyl carnitine; octanedioyl carnitine [peroxisome] <=> suberyl carnitine; octanedioyl carnitine [cytosol]
   Genes: Slc25a20

81. transport of phytanoylcoa from cytosol to peroxisomes.
   atp c10h12n5o13p3 [cytosol] + h2o [cytosol] + phytanoyl-coa(4-) [cytosol] => proton [cytosol] + phosphate [cytosol] + adp c10h12n5o10p2 [cytosol] + phytanoyl-coa(4-) [peroxisome]
   Genes: Abcd3

82. production of sebacoyl carnitine
   l-carnitine + sebacoyl coenzyme a <=> coenzyme a + sebacoyl carnitine; decanedioyl carnitin  (peroxisome)
   Genes: Crot

83. transport of sebacoyl carnitine into cytosol
   sebacoyl carnitine; decanedioyl carnitin [peroxisome] <=> sebacoyl carnitine; decanedioyl carnitin [cytosol]
   Genes: Slc25a20

84. production of sebacoylcarnitine
   l-carnitine + sebacoyl coenzyme a <=> coenzyme a + sebacoyl carnitine; decanedioyl carnitin  (cytosol)
   Genes: Cpt1c or Cpt1a or Cpt1b

85. thioesterification of sebacoylcoa for release into cytosol
   h2o + sebacoyl coenzyme a => proton + coenzyme a + sebacicacid  (peroxisome)
   Genes: LOC100761464

86. transport of sebacic acid into cytosol (diffusion)
   sebacicacid [peroxisome] <=> sebacicacid [cytosol]

87. activation of sebacic acidd
   atp c10h12n5o13p3 + coenzyme a + sebacicacid => amp c10h12n5o7p + diphosphate + sebacoyl coenzyme a  (cytosol)

88. production of suberyl carnitine
   l-carnitine + suberyl-coa; octadioyl-coa <=> coenzyme a + suberyl carnitine; octanedioyl carnitine  (peroxisome)
   Genes: Crot

89. production of succinyl carnitine
   l-carnitine + succinyl-coa <=> coenzyme a + succinyl carnitine  (peroxisome)
   Genes: Crot

90. transport of succinyl carnitine into cytosol
   succinyl carnitine [peroxisome] <=> succinyl carnitine [cytosol]
   Genes: Slc25a20

Boundary reactions, cytosol, leaves the system: beta-tocopherol; 2-keto-3-deoxy-d-glycero-d-galactononic acid; phytosphingosine-1-phosphate; indole-5,6-quinone; dna 5-methylcytosine.

Boundary reactions, endoplasmic reticulum, leaves the system: deacylated-glycophosphatidylinositol (gpi)-anchored protein; ethanolamine phosphate c2h7no4p; xylalpha(1-3)glcbeta-ser53-egf-like domain of bovine factor ix(45-87).

Boundary reactions, Golgi apparatus, leaves the system: (gal)1 (glcnac)1 (man)1 (ser/thr)1; (gal)2 (glcnac)2 (man)1 (ser/thr)1.

Boundary reactions, endoplasmic reticulum, both ways: protein-linked serine or threonine residue (o-glycosylation site).

Boundary reactions, extracellular space, both ways: 3-hydroxy tetradecenoyl-7-carnitine; fumarate.

Boundary reactions, nucleus, leaves the system: ganglioside gm1.

Boundary reactions, lysosome, leaves the system: gd3.

Boundary reactions, mitochondrion, leaves the system: cob ii alamin c62h88con13o14p.

Genes: Slc7a5, Slc3a2, Slc27a2, Acsl1, Dbi, Crot, LOC100761464, Cndp1, Cndp2, Slc15a1, Slc7a6, Slc7a7, Slc27a1, Slc27a3, Slc27a4, Slc6a14, Slc6a6, Cpt1c, Cpt1a, Cpt1b, Slc25a20, Cpt2, Abcd1, Abcd2, Slc27a6, Acsbg2, LOC100773414, Acsbg1, Dpep1, Pepd, Tpp1, Lap3, Mlycd, Fabp1, Fabp2, Fabp3, Fabp4, Fabp5, Fabp6, Fabp7, Slc27a5, Abcd3, Slc6a18, Cltrn, Ace2

Subsystem: EXCHANGE/DEMAND/SINK